Biosynthesis of nucleotide sugars - Coccidioides immitis
KEGG pathway cim01250
Organism: Coccidioides immitis (Eukaryotes > Fungi > Ascomycetes > Eurotiomycetes)
Derived from the reference map by orthology, which does not show that the pathway is active here.
Class: Pathway map

## UDP-GlcNAc biosynthesis, eukaryotes, Fru-6P => UDP-GlcNAc (module M00892, complete in this genome)
1) D-Fructose 6-phosphate => D-Glucosamine 6-phosphate. L-Glutamine + D-Fructose 6-phosphate <=> L-Glutamate + D-Glucosamine 6-phosphate (R00768, EC 2.6.1.16). Catalysed by glutamine---fructose-6-phosphate transaminase (isomerizing): CIMG_07258.
2) D-Glucosamine 6-phosphate => N-Acetyl-D-glucosamine 6-phosphate. Acetyl-CoA + D-Glucosamine 6-phosphate <=> CoA + N-Acetyl-D-glucosamine 6-phosphate (R02058, EC 2.3.1.4). Catalysed by glucosamine-phosphate N-acetyltransferase: CIMG_05871.
3) N-Acetyl-D-glucosamine 6-phosphate <=> N-Acetyl-alpha-D-glucosamine 1-phosphate (R08193, EC 5.4.2.3). Catalysed by phosphoacetylglucosamine mutase: CIMG_03529.
4) N-Acetyl-alpha-D-glucosamine 1-phosphate => UDP-N-acetyl-alpha-D-glucosamine. UTP + N-Acetyl-alpha-D-glucosamine 1-phosphate <=> Diphosphate + UDP-N-acetyl-alpha-D-glucosamine (R00416, EC 2.7.7.23). Catalysed by UDP-N-acetylglucosamine/UDP-N-acetylgalactosamine diphosphorylase: CIMG_07761.

## UDP-Glc biosynthesis, Glc => UDP-Glc (module M00549, complete in this genome)
1) alpha-D-Glucose => alpha-D-Glucose 6-phosphate. ATP + alpha-D-Glucose <=> ADP + alpha-D-Glucose 6-phosphate (R01786, EC 2.7.1.1). Catalysed by hexokinase: CIMG_00997, CIMG_04401, CIMG_05829.
2) alpha-D-Glucose 6-phosphate => D-Glucose 1-phosphate. D-Glucose 1-phosphate <=> alpha-D-Glucose 6-phosphate (R00959, EC 5.4.2.2). Catalysed by phosphoglucomutase: CIMG_03640, CIMG_05512.
3) D-Glucose 1-phosphate => UDP-glucose. UTP + D-Glucose 1-phosphate <=> Diphosphate + UDP-glucose (R00289, EC 2.7.7.9). Catalysed by UTP--glucose-1-phosphate uridylyltransferase: CIMG_04465.

## GDP-Man biosynthesis, Man => GDP-Man (module M01015, complete in this genome)
1) D-Mannose => D-Mannose 6-phosphate. ATP + D-Mannose <=> ADP + D-Mannose 6-phosphate (R01326, EC 2.7.1.1). Catalysed by hexokinase: CIMG_00997, CIMG_04401, CIMG_05829.
2) D-Mannose 6-phosphate <=> D-Mannose 1-phosphate (R01818, EC 5.4.2.8). Catalysed by phosphomannomutase: CIMG_07290.
3) D-Mannose 1-phosphate => GDP-mannose. GTP + D-Mannose 1-phosphate <=> Diphosphate + GDP-mannose (R00885, EC 2.7.7.13). Catalysed by mannose-1-phosphate guanylyltransferase: CIMG_01304, CIMG_01576.

## UDP-Gal biosynthesis, Gal => UDP-Gal (module M00554, complete in this genome)
1) alpha-D-Galactose => alpha-D-Galactose 1-phosphate. ATP + alpha-D-Galactose <=> ADP + alpha-D-Galactose 1-phosphate (R01092, EC 2.7.1.6). Catalysed by galactokinase: CIMG_03583.
2) alpha-D-Galactose 1-phosphate => UDP-alpha-D-galactose. UDP-glucose + alpha-D-Galactose 1-phosphate <=> D-Glucose 1-phosphate + UDP-alpha-D-galactose (R00955, EC 2.7.7.12). Catalysed by UDPglucose--hexose-1-phosphate uridylyltransferase: CIMG_08190.

## GDP-D-Rha4N biosynthesis, Fru-6P => GDP-D-Rha4N (module M01006, partly present)
1) D-Fructose 6-phosphate <=> D-Mannose 6-phosphate. D-Mannose 6-phosphate <=> D-Fructose 6-phosphate (R00772, EC 5.3.1.8). Catalysed by mannose-6-phosphate isomerase: CIMG_05888.
2) D-Mannose 6-phosphate => D-Mannose 1-phosphate. Reaction R01818 (CIMG_07290), as in step 2 of module M01015.
3) D-Mannose 1-phosphate => GDP-mannose. Reaction R00885 (CIMG_01304, CIMG_01576), as in step 3 of module M01015.
4) GDP-mannose => GDP-4-dehydro-6-deoxy-D-mannose. GDP-mannose <=> GDP-4-dehydro-6-deoxy-D-mannose + H2O (R00888, EC 4.2.1.47). Catalysed by GDPmannose 4,6-dehydratase: CIMG_10130.
5) GDP-4-dehydro-6-deoxy-D-mannose => GDP-4-amino-4,6-dideoxy-alpha-D-mannose. Reaction R10460. No gene is listed for this step.

## Further reactions
* N-Acetyl-alpha-D-galactosamine 1-phosphate => UDP-N-acetyl-D-galactosamine. UTP + N-Acetyl-alpha-D-galactosamine 1-phosphate <=> Diphosphate + UDP-N-acetyl-D-galactosamine (R10183, EC 2.7.7.83). Catalysed by UDP-N-acetylglucosamine/UDP-N-acetylgalactosamine diphosphorylase: CIMG_07761.
* myo-Inositol => D-Glucuronate. myo-Inositol + Oxygen <=> D-Glucuronate + H2O (R01184, EC 1.13.99.1). Catalysed by inositol oxygenase: CIMG_04374, CIMG_06125.
* UDP-glucose <=> UDP-alpha-D-galactose (R00291, EC 5.1.3.2). Catalysed by UDP-glucose 4-epimerase: CIMG_00721.
* alpha-D-Glucose 6-phosphate <=> D-Fructose 6-phosphate (R13199, EC 5.3.1.9). Catalysed by glucose-6-phosphate isomerase: CIMG_07844.
* D-Fructose => D-Fructose 6-phosphate. ATP + D-Fructose <=> ADP + D-Fructose 6-phosphate (R00760, EC 2.7.1.1). Catalysed by hexokinase: CIMG_00997, CIMG_04401, CIMG_05829.
* D-Glucosamine => D-Glucosamine 6-phosphate. ATP + D-Glucosamine <=> ADP + D-Glucosamine 6-phosphate (R01961, EC 2.7.1.1). Catalysed by hexokinase: CIMG_00997, CIMG_04401, CIMG_05829.

## Modules complete in this genome
* UDP-Glc biosynthesis, Glc => UDP-Glc (M00549)
* UDP-Gal biosynthesis, Gal => UDP-Gal (M00554)
* UDP-GlcNAc biosynthesis, eukaryotes, Fru-6P => UDP-GlcNAc (M00892)
* UDP-Galf biosynthesis, UDP-Glc => UDP-Galf (M01004)
* GDP-Man biosynthesis, Man => GDP-Man (M01015)
* GDP-Man biosynthesis, Fru-6P => GDP-Man (M01000)
